Pentose phosphate pathway in Clostridioides difficile R20291
Subsystem of Clostridium difficile R20291 (cgj-tang/MAMBO_MCMC_run), a genome-scale metabolic model of Clostridioides difficile R20291. It holds 11 reactions and 21 genes.
The model file names no subsystems; reactions are grouped by the subsystem or pathway that their identifiers have in BiGG, VMH, KEGG or MetaCyc, so a group may be only a fragment of its pathway.

- 2-Dehydro-3-deoxy-D-gluconate 6-phosphate <=> Glyceraldehyde 3-phosphate + pyruvate in the cytosol. 2-dehydro-3-deoxy-D-gluconate-6-phosphate (EC 4.1.2.14), encoded by 645463.20.peg.3754 [g280].
- 2-deoxy-D-ribose 5-phosphate(2-) <=> acetaldehyde + Glyceraldehyde 3-phosphate in the cytosol. 2-Deoxy-D-ribose-5-phosphate acetaldehyde-lyase (EC 4.1.2.4), encoded by 645463.20.peg.1438 [g318].
- Glyceraldehyde 3-phosphate + Sedoheptulose 7-phosphate <=> D-Erythrose 4-phosphate + D-Fructose 6-phosphate in the cytosol. transaldolase (EC 2.2.1.2), encoded by 645463.20.peg.2183 [g692] or 645463.20.peg.2395 [g693] or 645463.20.peg.3151 [g694].
- Sedoheptulose 1,7-bisphosphate <=> Dihydroxyacetone phosphate + D-Erythrose 4-phosphate in the cytosol. Sedoheptulose 1,7-bisphosphate D-glyceraldehyde-3-phosphate-lyase (EC 4.1.2.13), encoded by 645463.20.peg.3119 [g338] or 645463.20.peg.3191 [g339] or 645463.20.peg.404 [g337].
- D-Erythrose 4-phosphate + D-xylulose 5-phosphate(2-) <=> D-Fructose 6-phosphate + Glyceraldehyde 3-phosphate in the cytosol. transketolase (EC 2.2.1.1), encoded by (645463.20.peg.2387 [g717] and 645463.20.peg.2388 [g718]) or (645463.20.peg.3549 [g719] and 645463.20.peg.3550 [g720]).
- alpha-D-Ribose 5-phosphate + D-xylulose 5-phosphate(2-) <=> Glyceraldehyde 3-phosphate + Sedoheptulose 7-phosphate in the cytosol. transketolase (EC 2.2.1.1), encoded by (645463.20.peg.2387 [g717] and 645463.20.peg.2388 [g718]) or (645463.20.peg.3549 [g719] and 645463.20.peg.3550 [g720]).
- ATP + Sedoheptulose 7-phosphate => ADP + H+ + Sedoheptulose 1,7-bisphosphate in the cytosol. ATPSedoheptulose 7-phosphate 1-phosphotransferase (EC 2.7.1.11), encoded by 645463.20.peg.3463 [g596] or 645463.20.peg.3155 [g597].
- D-Glucose 6-phosphate <=> beta-D-glucose 6-phosphate in the cytosol. alpha-D-Glucose 6-phosphate ketol-isomerase (EC 5.3.1.9), encoded by 645463.20.peg.3387 [g382].
- alpha-D-Ribose 5-phosphate <=> D-ribulose 5-phosphate(2-) in the cytosol. ribose-5-phosphate isomerase (EC 5.3.1.6), encoded by 645463.20.peg.2386 [g669] or 645463.20.peg.3571 [g670].
- D-ribulose 5-phosphate(2-) <=> D-xylulose 5-phosphate(2-) in the cytosol. ribulose 5-phosphate 3-epimerase (EC 5.1.3.1), encoded by 645463.20.peg.2655 [g656] or 645463.20.peg.2385 [g655] or 645463.20.peg.3154 [g657].
- 2-Deoxy-D-ribose 1-phosphate <=> 2-deoxy-D-ribose 5-phosphate(2-) in the cytosol. 2-Deoxy-D-ribose 1-phosphate 1,5-phosphomutase Pentose phosphate pathway EC:5.4.2.7, encoded by 645463.20.peg.1137 [g631].